Fatty acid metabolism - Methanopyrus kandleri
KEGG pathway mka01212
Organism: Methanopyrus kandleri (Prokaryotes > Archaea > Methanobacteriota > Methanopyrus)
Derived from the reference map by orthology, which does not show that the pathway is active here.
Class: Pathway map

[Reactions]
3-Oxohexanoyl-CoA <=> Butanoyl-CoA + Acetyl-CoA. Acetyl-CoA + Butanoyl-CoA <=> CoA + 3-Oxohexanoyl-CoA (R01177, EC 2.3.1.9). Catalysed by acetyl-CoA C-acetyltransferase: MK1378.
Acetoacetyl-CoA <=> Acetyl-CoA. 2 Acetyl-CoA <=> CoA + Acetoacetyl-CoA (R00238, EC 2.3.1.9). Catalysed by acetyl-CoA C-acetyltransferase: MK1378.
